A KEGG organism pathway
Organism: Listeria monocytogenes M7 (serotype 4a) (Prokaryotes > Bacteria > Bacilli > Listeria)
The steps and any description are KEGG's general ones. This genome's genes are matched to them by orthology.

## Genes
rpoB (LMM7_0290): RNA polymerase, beta subunit [K03043; EC 2.7.7.6]
rpoC (LMM7_0291): RNA polymerase, beta subunit [K03046; EC 2.7.7.6]
rpoA (LMM7_2718): RNA polymerase, alpha subunit [K03040; EC 2.7.7.6]
rpoZ (LMM7_1919): RNA polymerase, omega subunit [K03060; EC 2.7.7.6]
rpoE (LMM7_2603): RNA polymerase, delta subunit [K03048]

Name of this pathway: RNA polymerase - Listeria monocytogenes M7 (serotype 4a)
KEGG pathway lmq03020
Class: Genetic Information Processing > Transcription
